Cardiolipin Biosynthesis CL(14:0/14:0/16:0/i-20:0) (SMP0198862)

Organism: Homo sapiens
Category: Metabolite Pathway / Metabolic

Description:
Cardiolipin (CL) is an important component of the inner mitochondrial membrane where it constitutes about 20% of the total lipid composition. It is essential for the optimal function of numerous enzymes that are involved in mitochondrial energy metabolism (Wikipedia). Cardiolipin biosynthesis occurs mainly in the mitochondria, but there also exists an alternative synthesis route for CDP-diacylglycerol that takes place in the endoplasmic reticulum. This second route may supplement this pathway. All membrane-localized enzymes are coloured dark green in the image. First, dihydroxyacetone phosphate (or glycerone phosphate) from glycolysis is used by the cytosolic enzyme glycerol-3-phosphate dehydrogenase [NAD(+)] to synthesize sn-glycerol 3-phosphate. Second, the mitochondrial outer membrane enzyme glycerol-3-phosphate acyltransferase esterifies an acyl-group to the sn-1 position of sn-glycerol 3-phosphate to form 1-acyl-sn-glycerol 3-phosphate (lysophosphatidic acid or LPA). Third, the enzyme 1-acyl-sn-glycerol-3-phosphate acyltransferase converts LPA into phosphatidic acid (PA or 1,2-diacyl-sn-glycerol 3-phosphate) by esterifying an acyl-group to the sn-2 position of the glycerol backbone. PA is then transferred to the inner mitochondrial membrane to continue cardiolipin synthesis. Fourth, magnesium-dependent phosphatidate cytidylyltransferase catalyzes the conversion of PA into CDP-diacylglycerol. Fifth, CDP-diacylglycerol--glycerol-3-phosphate 3-phosphatidyltransferase synthesizes phosphatidylglycerophosphate (PGP). Sixth, phosphatidylglycerophosphatase and protein-tyrosine phosphatase dephosphorylates PGP to form phosphatidylglycerol (PG). Last, cardiolipin synthase catalyzes the synthesis of cardiolipin by transferring a phosphatidyl group from a second CDP-diacylglycerol to PG. It requires a divalent metal cation cofactor.

Proteins:
Glycerol-3-phosphate dehydrogenase [NAD(+)], cytoplasmic (GPD1, P21695); 1-Acyl-sn-glycerol-3-phosphate acyltransferase epsilon (AGPAT5, Q9NUQ2); Phosphatidate cytidylyltransferase 2 (CDS2, O95674); CDP-diacylglycerol--glycerol-3-phosphate 3-phosphatidyltransferase, mitochondrial (PGS1, Q32NB8); Phosphatidylglycerophosphatase and protein-tyrosine phosphatase 1 (PTPMT1, Q8WUK0); Cardiolipin synthase (CRLS1, Q9UJA2); Glycerol-3-phosphate acyltransferase

Genes in the diagram:
GPAM

Metabolites:
CDP-DG(14:0/14:0); Coenzyme A; Cytidine monophosphate; Cytidine triphosphate; Dihydroxyacetone phosphate; Glycerol 3-phosphate; Hydrogen Ion; LysoPA(14:0/0:0); NAD; NADH; PA(14:0/14:0); PG(16:0/16:0); PGP(14:0/14:0); Phosphate; Pyrophosphate; Tetradecanoyl-CoA ; Water

Reactions among these elements:
1. Dihydroxyacetone phosphate + NADH => Glycerol 3-phosphate + NAD; catalyst: Glycerol-3-phosphate dehydrogenase [NAD(+)], cytoplasmic (GPD1)
2. CDP-DG(14:0/14:0) + Glycerol 3-phosphate => PGP(14:0/14:0) + Cytidine monophosphate; catalyst: CDP-diacylglycerol--glycerol-3-phosphate 3-phosphatidyltransferase, mitochondrial
3. Tetradecanoyl-CoA  + Glycerol 3-phosphate => Coenzyme A + LysoPA(14:0/0:0); catalyst: Glycerol-3-phosphate acyltransferase (GPAM), glycerol-3-phosphate acyltransferase
4. LysoPA(14:0/0:0) + Tetradecanoyl-CoA  => Coenzyme A + PA(14:0/14:0); catalyst: 1-Acyl-sn-glycerol-3-phosphate acyltransferase epsilon

References:
PMID 16678169, PMID 21173190, PMID 22409430, PMID 16460752, PMID 24549054, PMID 7772607, PMID 14702039, PMID 17974005